EMBL GEMs Mycoplasma verecundum ATCC 27862: Reactions with no subsystem
Organism: Mycoplasma verecundum ATCC 27862
5 reactions and 2 genes.

reaction | equation | compartment | EC | gene rule | PMID
Hydroxymethylglutaryl CoA synthase (ir) | Acetoacetyl-CoA + Acetyl-CoA + H2O -> CoA + H+ + Hydroxymethylglutaryl CoA | cytosol | 2.3.3.10 | - | -
Hydroxymethylglutaryl CoA reductase (ir) | 2 H+ + 2 NADPH + Hydroxymethylglutaryl CoA -> CoA + 2 NADP+ + R Mevalonate | cytosol | 1.1.1.34 | - | -
Nicotinate phosphoribosyltransferase | Nicotinate D-ribonucleotide + Diphosphate <-> H+ + Nicotinate + 5-Phospho-alpha-D-ribose 1-diphosphate | cytosol | - | WP_078746853.1 | -
Phosphoglycerate mutase | 3-Phospho-D-glycerate <-> D-Glycerate 2-phosphate | cytosol | 5.4.2.12 | WP_078746810.1 | -
Biomass reaction | 0.000215957 10-Formyltetrahydrofolate + 0.497466 L-Alanine + 0.000215957 S-Adenosyl-L-methionine + 0.286451 L-Arginine + 0.233442 L-Asparagine + 0.233442 L-Aspartate + 52.4155 ATP + 0.00504062 Calcium + 0.00504062 Chloride + 0.000557809 CoA + 9.68419e-05 Co2+ + 0.129292 CTP + 0.000686609 Cu2+ + 0.0886878 L-Cysteine + 0.0253397 DATP + 0.0261638 DCTP + 0.0261638 DGTP + 0.0253397 DTTP + 0.000215957 FAD + 0.00650293 Fe2+ + 0.00756142 Fe3+ + 0.254849 L-Glutamine + 0.254849 L-Glutamate + 0.59329 Glycine + 0.208303 GTP + 47.0666 H2O + 0.0917461 L-Histidine + 0.281354 L-Isoleucine + 0.189029 Potassium + 0.436303 L-Leucine + 0.332324 L-Lysine + 0.148832 L-Methionine + 0.00840103 Magnesium + 0.000215957 5,10-Methylenetetrahydrofolate + 0.000669178 Mn2+ + 9.68419e-05 Menaquinol 8 + 0.00177318 NAD+ + 0.000432883 NADP+ + 0.179414 L-Phenylalanine + 0.214074 L-Proline + 0.000215957 Pyridoxal 5'-phosphate + 0.000215957 Riboflavin + 0.208977 L-Serine + 0.004201 Sulfate + 0.000215957 5,6,7,8-Tetrahydrofolate + 0.000215957 Thiamine diphosphate + 0.245675 L-Threonine + 0.0550478 L-Tryptophan + 0.133541 L-Tyrosine + 0.0968419 Undecaprenyl-diphospho-N-acetylmuramoyl-(N-acetylglucosamine)-L-ala-D-glu-meso-2,6-diaminopimeloyl-D-ala-D-ala + 0.139553 UTP + 0.409798 L-Valine + 0.000330231 Zinc -> 52.2462 ADP + 52.2462 H+ + 52.242 Phosphate + 0.749462 Diphosphate | cytosol | - | - | -

Genes: WP_078746853.1, WP_078746810.1